Heme synthesis in an organism or community that the file does not name
Subsystem of Leaf374 (apachecolab/GEM-Generation-Pipeline), a genome-scale metabolic model of an organism or community that the file does not name. It holds 9 reactions and 11 genes.

1. Glutamate-1-semialdehyde aminotransferase, EC 5.4.3.8
   L-Glutamate 1-semialdehyde <=> 5-Amino-4-oxopentanoate  (cytosol)
   Genes: WP_228942713.1

2. Porphobilinogen synthase, EC 4.2.1.24
   2 5-Amino-4-oxopentanoate => 2 H_2O + H+ + Porphobilinogen  (cytosol)
   Genes: WP_056865236.1

3. Heme O synthase, EC 2.5.1.-
   Farnesyl diphosphate + H_2O + Protoheme => Heme O C49H56FeN4O5 + Diphosphate  (cytosol)
   Genes: WP_228943292.1

4. Hydroxymethylbilane synthase, EC 2.5.1.61, 4.3.1.8
   H_2O + 4 Porphobilinogen => Hydroxymethylbilane + 4 Ammonium  (cytosol)
   Genes: WP_228942711.1

5. Uroporphyrinogen-III synthase, EC 4.2.1.75
   Hydroxymethylbilane => H_2O + Uroporphyrinogen III  (cytosol)
   Genes: WP_228942726.1 or WP_228942939.1

6. Uroporphyrinogen decarboxylase (uroporphyrinogen III), EC 4.1.1.37
   4 H+ + Uroporphyrinogen III => 4 CO_2 + Coproporphyrinogen III  (cytosol)
   Genes: WP_228942957.1

7. Coproporphyrinogen oxidase (O2 required), EC 1.3.3.3
   Coproporphyrinogen III + 2 H+ + O_2 => 2 CO_2 + 2 H_2O + Protoporphyrinogen IX  (cytosol)
   Genes: WP_056864199.1

8. Protoporphyrinogen oxidase (aerobic), EC 1.3.3.4
   1.5 O_2 + Protoporphyrinogen IX => 3 H_2O + Protoporphyrin  (cytosol)
   Genes: WP_228942909.1 or WP_228942963.1

9. Ferrochelatase, EC 4.99.1.1
   Iron (II) + Protoporphyrin => 2 H+ + Protoheme  (cytosol)
   Genes: WP_228942371.1

Genes: WP_056864199.1, WP_228942371.1, WP_228942713.1, WP_228943292.1, WP_228942711.1, WP_056865236.1, WP_228942909.1, WP_228942963.1, WP_228942726.1, WP_228942939.1, WP_228942957.1